One subsystem of ecModel_batch (SysBioChalmers/EnzymeConstrained_humanModels), a genome-scale metabolic model of Homo sapiens: 8 reactions and 4 genes.

reaction | equation | compartment | EC | gene rule | PMID
Lecithin Retinol Acyltransferase (11-Cis) | 11-cis-retinol + PC-LD pool => 2-lysolecithin pool + retinyl-ester | cytosol | 1.14.14.1 | - | -
RE1905 | 11-cis-retinal + H+ + NADPH + O2 => 4-OH-9-cis-retinal + H2O + NADP+ | cytosol | 2.5.1.18 | - | -
Retinol Dehydrogenase (9-Cis, NADPH) (arm) | 9-cis-retinol + NADP+ => pmet_RDH2a | cytosol | - | RDH11 or RDH13 or SDR16C5 or RDH14 | -
Retinol Dehydrogenase (9-Cis, NADPH) (No1) | 0.15432 prot_Q8TC12 [extracellular] + pmet_RDH2a [cytosol] => 9-cis-retinal [cytosol] + H+ [cytosol] + NADPH [cytosol] | several | - | RDH11 | -
RE1906 | 9-cis-retinal + H+ + NADPH + O2 => 4-OH-retinal + H2O + NADP+ | cytosol | 2.5.1.18 | - | -
Retinol Dehydrogenase (9-Cis, NADPH) (No2) | 1.1067e-06 prot_Q8NBN7 [extracellular] + pmet_RDH2a [cytosol] => 9-cis-retinal [cytosol] + H+ [cytosol] + NADPH [cytosol] | several | - | RDH13 | -
Retinol Dehydrogenase (9-Cis, NADPH) (No3) | 0.013889 prot_Q8N3Y7 [extracellular] + pmet_RDH2a [cytosol] => 9-cis-retinal [cytosol] + H+ [cytosol] + NADPH [cytosol] | several | - | SDR16C5 | -
Retinol Dehydrogenase (9-Cis, NADPH) (No4) | 1.1067e-06 prot_Q9HBH5 [extracellular] + pmet_RDH2a [cytosol] => 9-cis-retinal [cytosol] + H+ [cytosol] + NADPH [cytosol] | several | - | RDH14 | -

Subsystem: Vitamin A metabolism